One subsystem of KBase model GCF_000012865.1, a genome-scale metabolic model of Carboxydothermus hydrogenoformans Z-2901: 13 reactions and 10 genes.
The model file names no subsystems; reactions are grouped by the subsystem or pathway that their identifiers have in BiGG, VMH, KEGG or MetaCyc, so a group may be only a fragment of its pathway.

reaction | equation | compartment | EC | gene rule | PMID
dimethyallyl diphosphate:NADP+ oxidoreductase | NADPH + H+ + 1-Hydroxy-2-methyl-2-butenyl 4-diphosphate -> H2O + NADP + DMAPP | cytosol | 1.17.1.2 | CHY_RS08950 | -
Isopentenyl-diphosphate delta3-delta2-isomerase | Isopentenyldiphosphate <-> DMAPP | cytosol | 5.3.3.2 | CHY_RS06265 | -
Dimethylallyl-diphosphate:isopentenyl-diphosphate | Isopentenyldiphosphate + DMAPP -> PPi + H+ + Geranyldiphosphate | cytosol | 2.5.1.1 | CHY_RS09250 | -
Geranyl-diphosphate:isopentenyl-diphosphate geranyltrans-transferase | Isopentenyldiphosphate + Geranyldiphosphate -> PPi + H+ + Farnesyldiphosphate | cytosol | 2.5.1.10 | CHY_RS09250 | -
trans,trans-Farnesyl-diphosphate:isopentenyl-diphosphate farnesyltranstransferase | Isopentenyldiphosphate + Farnesyldiphosphate -> PPi + H+ + Geranylgeranyl diphosphate | cytosol | 2.5.1.29 | CHY_RS05600 | -
Undecaprenyl diphosphate synthase | 8 Isopentenyldiphosphate + Farnesyldiphosphate <-> 8 PPi + 8 H+ + Bactoprenyl diphosphate | cytosol | 2.5.1.31 | CHY_RS08315 and CHY_RS01065 | -
1-Deoxy-D-xylulose-5-phosphate isomeroreductase | NADP + 2-C-methyl-D-erythritol4-phosphate <-> NADPH + H+ + 1-deoxy-D-xylulose5-phosphate | cytosol | 1.1.1.267 | CHY_RS08300 | -
1-hydroxy-2-methyl-2-(E)-butenyl 4-diphosphate reductase (dmpp) | NADH + H+ + 1-Hydroxy-2-methyl-2-butenyl 4-diphosphate -> H2O + NAD + DMAPP | cytosol | 1.17.1.2 | CHY_RS08950 | -
isopentenyl-diphosphate:NAD+ oxidoreductase | NADH + H+ + 1-Hydroxy-2-methyl-2-butenyl 4-diphosphate -> H2O + NAD + Isopentenyldiphosphate | cytosol | 1.17.1.2 | CHY_RS08950 | -
CTP: 2-C-Methyl-D-erythritol 4-phosphate cytidylyltransferase | CTP + 2-C-methyl-D-erythritol4-phosphate <-> PPi + 4--cytidine5-diphospho-2-C-methyl-D-erythritol | cytosol | 2.7.7.60 | CHY_RS10860 | -
ATP:4-(Cytidine 5'-diphospho)-2-C-methyl-D-erythritol 2-phosphotransferase | ATP + 4--cytidine5-diphospho-2-C-methyl-D-erythritol <-> ADP + H+ + 2-phospho-4--cytidine5-diphospho-2-C-methyl-D-erythritol | cytosol | 2.7.1.148 | CHY_RS00845 | -
2-Phospho-4-(cytidine 5'-diphospho)-2-C-methyl-D-erythritol CMP-lyase (cyclizing) | 2-phospho-4--cytidine5-diphospho-2-C-methyl-D-erythritol <-> CMP + 2-C-methyl-D-erythritol2-4-cyclodiphosphate | cytosol | 4.6.1.12 | CHY_RS10855 | -
isopentenyl-diphosphate:NAD(P)+ oxidoreductase | NADPH + H+ + 1-Hydroxy-2-methyl-2-butenyl 4-diphosphate -> H2O + NADP + Isopentenyldiphosphate | cytosol | 1.17.1.2 | CHY_RS08950 | -

Subsystem: Terpenoid backbone biosynthesis